A KEGG organism pathway
Organism: Pseudalgibacter alginicilyticus (Prokaryotes > Bacteria > Bacteroidota > Pseudalgibacter)
Derived from the reference map by orthology, which does not show that the pathway is active here.

Reaction sequence 1
(1) ADP => dADP. dADP + Thioredoxin disulfide + H2O <=> Thioredoxin + ADP (R02017, EC 1.17.4.1). Catalysed by ribonucleoside-diphosphate reductase alpha chain: APS56_05050, APS56_09375; ribonucleoside-diphosphate reductase beta chain: APS56_09380.
(2) dADP <=> dATP. ATP + dADP <=> ADP + dATP (R01137, EC 2.7.4.6). Catalysed by nucleoside-diphosphate kinase: APS56_14400.
(3) New starting compound: GDP => dGDP. dGDP + Thioredoxin disulfide + H2O <=> GDP + Thioredoxin (R02019, EC 1.17.4.1). Catalysed by ribonucleoside-diphosphate reductase alpha chain: APS56_05050, APS56_09375; ribonucleoside-diphosphate reductase beta chain: APS56_09380.
(4) dGDP <=> dGTP. ATP + dGDP <=> ADP + dGTP (R01857, EC 2.7.4.6). Catalysed by nucleoside-diphosphate kinase: APS56_14400.
(5) New starting compound: CDP => dCDP. dCDP + Thioredoxin disulfide + H2O <=> Thioredoxin + CDP (R02024, EC 1.17.4.1). Catalysed by ribonucleoside-diphosphate reductase alpha chain: APS56_05050, APS56_09375; ribonucleoside-diphosphate reductase beta chain: APS56_09380.
(6) dCDP <=> dCTP. ATP + dCDP <=> ADP + dCTP (R02326, EC 2.7.4.6). Catalysed by nucleoside-diphosphate kinase: APS56_14400.
(7) New starting compound: UDP <=> dUDP. dUDP + Thioredoxin disulfide + H2O <=> Thioredoxin + UDP (R02018, EC 1.17.4.1). Catalysed by ribonucleoside-diphosphate reductase alpha chain: APS56_05050, APS56_09375; ribonucleoside-diphosphate reductase beta chain: APS56_09380.
(8) dUDP <=> dUTP. ATP + dUDP <=> ADP + dUTP (R02331, EC 2.7.4.6). Catalysed by nucleoside-diphosphate kinase: APS56_14400.

Reaction sequence 2
(1) IMP => Xanthosine 5'-phosphate. IMP + NAD+ + H2O <=> Xanthosine 5'-phosphate + NADH + H+ (R01130, EC 1.1.1.205). Catalysed by IMP dehydrogenase: APS56_04520.
(2) Xanthosine 5'-phosphate => GMP. ATP + Xanthosine 5'-phosphate + Ammonia <=> AMP + Diphosphate + GMP (R01230, EC 6.3.5.2). Catalysed by GMP synthase (glutamine-hydrolysing): guaA (APS56_04415). Alternatively: ATP + Xanthosine 5'-phosphate + L-Glutamine + H2O <=> AMP + Diphosphate + GMP + L-Glutamate (R01231, EC 6.3.5.2). Catalysed by GMP synthase (glutamine-hydrolysing): guaA.
(3) GMP <=> GDP. ATP + GMP <=> ADP + GDP (R00332, EC 2.7.4.8). Catalysed by guanylate kinase: APS56_10005.
(4) GDP <=> GTP. ATP + GDP <=> ADP + GTP (R00330, EC 2.7.4.6). Catalysed by nucleoside-diphosphate kinase: APS56_14400.

Reaction sequence 3
(1) UMP <=> UDP. ATP + UMP <=> ADP + UDP (R00158, EC 2.7.4.22). Catalysed by uridylate kinase: pyrH (APS56_08170).
(2) UDP <=> UTP. ATP + UDP <=> ADP + UTP (R00156, EC 2.7.4.6). Catalysed by nucleoside-diphosphate kinase: APS56_14400.
(3) UTP => CTP. ATP + UTP + Ammonia <=> ADP + Orthophosphate + CTP (R00571, EC 6.3.4.2). Catalysed by CTP synthase: APS56_04400. Alternatively: ATP + UTP + L-Glutamine + H2O <=> ADP + Orthophosphate + CTP + L-Glutamate (R00573, EC 6.3.4.2). Catalysed by CTP synthase: APS56_04400.
(4) CTP <=> CDP. ATP + CDP <=> ADP + CTP (R00570, EC 2.7.4.6). Catalysed by nucleoside-diphosphate kinase: APS56_14400.

Reaction sequence 4
(1) IMP => N6-(1,2-Dicarboxyethyl)-AMP. GTP + IMP + L-Aspartate <=> GDP + Orthophosphate + N6-(1,2-Dicarboxyethyl)-AMP (R01135, EC 6.3.4.4). Catalysed by adenylosuccinate synthase: APS56_03925.
(2) N6-(1,2-Dicarboxyethyl)-AMP => AMP. N6-(1,2-Dicarboxyethyl)-AMP <=> Fumarate + AMP (R01083, EC 4.3.2.2). Catalysed by adenylosuccinate lyase: APS56_15355.
(3) AMP <=> ADP. ATP + AMP <=> 2 ADP (R00127, EC 2.7.4.3). Catalysed by adenylate kinase: APS56_06555.
(4) ADP <=> ATP. ATP + NDP <=> ADP + Nucleoside triphosphate (R00331, EC 2.7.4.6). Catalysed by nucleoside-diphosphate kinase: APS56_14400.

Reaction sequence 5 (genes listed for only part of it)
(1) UDP <=> dUDP. Reaction R02018 (APS56_05050, APS56_09375, APS56_09380), as in step 7 of reaction sequence 1.
(2) dUDP <=> dUTP. Reaction R02331 (APS56_14400), as in step 8 of reaction sequence 1.
(3) dUTP => dUMP. dUTP + H2O <=> dUMP + Diphosphate (R02100, EC 3.6.1.23). Catalysed by dUTP diphosphatase: APS56_10645.
(4) dUMP => dTMP. dUMP + 5,10-Methylenetetrahydrofolate <=> Dihydrofolate + dTMP (R02101, EC 2.1.1.45). Catalysed by thymidylate synthase: APS56_08830.
(5) dTMP => dTDP. Reaction R02094. No gene is listed for this step.
(6) dTDP <=> dTTP. ATP + dTDP <=> ADP + dTTP (R02093, EC 2.7.4.6). Catalysed by nucleoside-diphosphate kinase: APS56_14400.

Reaction sequence 6 (genes listed for only part of it)
(1) GMP => Guanosine. GMP + H2O <=> Guanosine + Orthophosphate (R01227, EC 3.1.3.5). Catalysed by 5'-nucleotidase: APS56_16355; 5'/3'-nucleotidase: APS56_08525.
(2) Guanosine <=> Guanine. Guanosine + Orthophosphate <=> Guanine + alpha-D-Ribose 1-phosphate (R02147, EC 2.4.2.1). Catalysed by purine-nucleoside phosphorylase: APS56_07960; purine/pyrimidine-nucleoside phosphorylase: APS56_09345.
(3) Guanine => Xanthine. Reaction R01676. No gene is listed for this step.
(4) Xanthine => Urate. Reaction R02103 or R02107. No gene is listed for this step.

Further reactions
- IMP => Inosine. IMP + H2O <=> Inosine + Orthophosphate (R01126, EC 3.1.3.5). Catalysed by 5'-nucleotidase: APS56_16355; 5'/3'-nucleotidase: APS56_08525.
- AMP => Adenosine. AMP + H2O <=> Adenosine + Orthophosphate (R00183, EC 3.1.3.5). Catalysed by 5'-nucleotidase: APS56_16355; 5'/3'-nucleotidase: APS56_08525.
- Inosine <=> Hypoxanthine. Inosine + Orthophosphate <=> Hypoxanthine + alpha-D-Ribose 1-phosphate (R01863, EC 2.4.2.1). Catalysed by purine-nucleoside phosphorylase: APS56_07960; purine/pyrimidine-nucleoside phosphorylase: APS56_09345.
- Adenine => Hypoxanthine. Adenine + H2O <=> Hypoxanthine + Ammonia (R01244, EC 3.5.4.2). Catalysed by adenine deaminase: APS56_00865.
- GMP => IMP. IMP + Ammonia + NADP+ <=> GMP + NADPH + H+ (R01134, EC 1.7.1.7). Catalysed by GMP reductase: APS56_03675.
- dGTP => Deoxyguanosine. dGTP + H2O <=> Deoxyguanosine + Triphosphate (R01856, EC 3.1.5.1). Catalysed by dGTPase: APS56_09275.
- dGMP => Deoxyguanosine. dGMP + H2O <=> Deoxyguanosine + Orthophosphate (R01968, EC 3.1.3.5). Catalysed by 5'-nucleotidase: APS56_16355; 5'/3'-nucleotidase: APS56_08525.
- Deoxyguanosine <=> Guanine. Deoxyguanosine + Orthophosphate <=> Guanine + 2-Deoxy-D-ribose 1-phosphate (R01969, EC 2.4.2.1). Catalysed by purine-nucleoside phosphorylase: APS56_07960.
- dGMP <=> dGDP. ATP + dGMP <=> ADP + dGDP (R02090, EC 2.7.4.8). Catalysed by guanylate kinase: APS56_10005.
- Uracil => UMP. UMP + Diphosphate <=> Uracil + 5-Phospho-alpha-D-ribose 1-diphosphate (R00966, EC 2.4.2.9). Catalysed by uracil phosphoribosyltransferase: APS56_10715; pyrimidine operon attenuation protein / uracil phosphoribosyltransferase: APS56_01650, APS56_04060.
- UMP => Uridine. UMP + H2O <=> Uridine + Orthophosphate (R00963, EC 3.1.3.5). Catalysed by 5'-nucleotidase: APS56_16355; 5'/3'-nucleotidase: APS56_08525.
- Uridine => UMP. ATP + Uridine <=> ADP + UMP (R00964, EC 2.7.1.48). Catalysed by uridine kinase: APS56_14540.
- Uridine => UMP. GTP + Uridine <=> GDP + UMP (R00968, EC 2.7.1.48). Catalysed by uridine kinase: APS56_14540.
- Uridine <=> Uracil. Uridine + Orthophosphate <=> Uracil + alpha-D-Ribose 1-phosphate (R01876, EC 2.4.2.2, 2.4.2.3). Catalysed by uridine phosphorylase: APS56_03560; purine/pyrimidine-nucleoside phosphorylase: APS56_09345.
- CMP => Cytidine. CMP + H2O <=> Cytidine + Orthophosphate (R00511, EC 3.1.3.5). Catalysed by 5'-nucleotidase: APS56_16355; 5'/3'-nucleotidase: APS56_08525.
- Cytidine => CMP. ATP + Cytidine <=> ADP + CMP (R00513, EC 2.7.1.48). Catalysed by uridine kinase: APS56_14540.
- CMP <=> CDP. ATP + CMP <=> ADP + CDP (R00512, EC 2.7.4.25). Catalysed by CMP/dCMP kinase: APS56_01610.
- Cytidine => CMP. GTP + Cytidine <=> GDP + CMP (R00517, EC 2.7.1.48). Catalysed by uridine kinase: APS56_14540.
- Cytidine => Uridine. Cytidine + H2O <=> Uridine + Ammonia (R01878, EC 3.5.4.5). Catalysed by cytidine deaminase: APS56_06740.
- Cytidine <=> Cytosine. Cytidine + Orthophosphate <=> Cytosine + alpha-D-Ribose 1-phosphate (R02296, EC 2.4.2.2). Catalysed by purine/pyrimidine-nucleoside phosphorylase: APS56_09345.
- dCMP => dUMP. dCMP + H2O <=> dUMP + Ammonia (R01663, EC 3.5.4.12). Catalysed by dCMP deaminase: APS56_09415.
- dUMP => Deoxyuridine. dUMP + H2O <=> Deoxyuridine + Orthophosphate (R02102, EC 3.1.3.5). Catalysed by 5'-nucleotidase: APS56_16355; 5'/3'-nucleotidase: APS56_08525.
- Deoxyuridine => dUMP. ATP + Deoxyuridine <=> ADP + dUMP (R02099, EC 2.7.1.21). Catalysed by thymidine kinase: APS56_11255.
- dCMP => Deoxycytidine. dCMP + H2O <=> Deoxycytidine + Orthophosphate (R01664, EC 3.1.3.5). Catalysed by 5'-nucleotidase: APS56_16355; 5'/3'-nucleotidase: APS56_08525.
- Deoxycytidine => dCMP. ATP + Deoxycytidine <=> ADP + dCMP (R01666, EC 2.7.1.74). Catalysed by deoxyadenosine/deoxycytidine kinase: APS56_08390.
- dCMP <=> dCDP. ATP + dCMP <=> ADP + dCDP (R01665, EC 2.7.4.25). Catalysed by CMP/dCMP kinase: APS56_01610.
- Deoxycytidine => Deoxyuridine. Deoxycytidine + H2O <=> Deoxyuridine + Ammonia (R02485, EC 3.5.4.5). Catalysed by cytidine deaminase: APS56_06740.
- dTMP => Thymidine. dTMP + H2O <=> Thymidine + Orthophosphate (R01569, EC 3.1.3.5). Catalysed by 5'-nucleotidase: APS56_16355; 5'/3'-nucleotidase: APS56_08525.
- Thymidine => dTMP. ATP + Thymidine <=> ADP + dTMP (R01567, EC 2.7.1.21). Catalysed by thymidine kinase: APS56_11255.
- Thymidine <=> Thymine. Thymidine + Orthophosphate <=> Thymine + 2-Deoxy-D-ribose 1-phosphate (R01570, EC 2.4.2.2). Catalysed by purine/pyrimidine-nucleoside phosphorylase: APS56_09345.
- dTTP => dTMP. dTTP + H2O <=> dTMP + Diphosphate (R11323, EC 3.6.1.-). Catalysed by nucleoside triphosphate pyrophosphatase: APS56_16095.
- Adenosine <=> Adenine. Adenosine + Orthophosphate <=> Adenine + alpha-D-Ribose 1-phosphate (R01561, EC 2.4.2.1). Catalysed by purine-nucleoside phosphorylase: APS56_07960; purine/pyrimidine-nucleoside phosphorylase: APS56_09345.
- Xanthosine 5'-phosphate => Xanthosine. Xanthosine 5'-phosphate + H2O <=> Xanthosine + Orthophosphate (R02719, EC 3.1.3.5). Catalysed by 5'-nucleotidase: APS56_16355; 5'/3'-nucleotidase: APS56_08525.
- Xanthosine <=> Xanthine. Xanthosine + Orthophosphate <=> Xanthine + alpha-D-Ribose 1-phosphate (R02297, EC 2.4.2.1). Catalysed by purine-nucleoside phosphorylase: APS56_07960; purine/pyrimidine-nucleoside phosphorylase: APS56_09345.
- UTP => UMP. UTP + H2O <=> UMP + Diphosphate (R00662, EC 3.6.1.-). Catalysed by nucleoside triphosphate pyrophosphatase: APS56_16095.
- CTP => CMP. CTP + H2O <=> CMP + Diphosphate (R00515, EC 3.6.1.-). Catalysed by nucleoside triphosphate pyrophosphatase: APS56_16095.
- XTP => Xanthosine 5'-phosphate. XTP + H2O <=> Xanthosine 5'-phosphate + Diphosphate (R02720, EC 3.6.1.66). Catalysed by XTP/dITP diphosphohydrolase: APS56_03910.
- dIDP <=> dITP. ATP + dIDP <=> ADP + dITP (R03530, EC 2.7.4.6). Catalysed by nucleoside-diphosphate kinase: APS56_14400.
- dITP => 2'-Deoxyinosine 5'-phosphate. dITP + H2O <=> 2'-Deoxyinosine 5'-phosphate + Diphosphate (R03531, EC 3.6.1.66). Catalysed by XTP/dITP diphosphohydrolase: APS56_03910.
- 2'-Deoxyinosine 5'-phosphate => Deoxyinosine. 2'-Deoxyinosine 5'-phosphate + H2O <=> Deoxyinosine + Orthophosphate (R12958, EC 3.1.3.5). Catalysed by 5'-nucleotidase: APS56_16355; 5'/3'-nucleotidase: APS56_08525.
- Deoxyinosine <=> Hypoxanthine. Deoxyinosine + Orthophosphate <=> Hypoxanthine + 2-Deoxy-D-ribose 1-phosphate (R02748, EC 2.4.2.1). Catalysed by purine-nucleoside phosphorylase: APS56_07960.
- IDP <=> ITP. ATP + IDP <=> ADP + ITP (R00722, EC 2.7.4.6). Catalysed by nucleoside-diphosphate kinase: APS56_14400.
- dAMP <=> dADP. ATP + dAMP <=> ADP + dADP (R01547, EC 2.7.4.3). Catalysed by adenylate kinase: APS56_06555.
- dAMP => Deoxyadenosine. dAMP + H2O <=> Deoxyadenosine + Orthophosphate (R02088, EC 3.1.3.5). Catalysed by 5'-nucleotidase: APS56_16355; 5'/3'-nucleotidase: APS56_08525.
- Deoxyadenosine => dAMP. ATP + Deoxyadenosine <=> ADP + dAMP (R02089, EC 2.7.1.76). Catalysed by deoxyadenosine/deoxycytidine kinase: APS56_08390.
- Deoxyadenosine <=> Adenine. Deoxyadenosine + Orthophosphate <=> Adenine + 2-Deoxy-D-ribose 1-phosphate (R02557, EC 2.4.2.1). Catalysed by purine-nucleoside phosphorylase: APS56_07960.

The pathway described above: Nucleotide metabolism - Pseudalgibacter alginicilyticus
KEGG pathway ahz01232
Class: Pathway map

Modules complete in this genome
- Adenine ribonucleotide biosynthesis, IMP => ADP,ATP (M00049)
- Guanine ribonucleotide biosynthesis, IMP => GDP,GTP (M00050)
- Pyrimidine ribonucleotide biosynthesis, UMP => UDP/UTP,CDP/CTP (M00052)
- Deoxyribonucleotide biosynthesis, ADP/GDP/CDP/UDP => dATP/dGTP/dCTP/dUTP (M00053)
